Generated from BioCyc Pathway/Genome Database (SystemsBioinformatics/pub-data): L-arginine biosynthesis IV (archaebacteria)
Organism: an organism or community that the file does not name
3 reactions and 4 genes.
The model file names no subsystems; reactions are grouped by the subsystem or pathway that their identifiers have in BiGG, VMH, KEGG or MetaCyc, so a group may be only a fragment of its pathway.

1. RXN-15005, EC 2.7.2.8
   a [2-aminoadipate carrier protein]-L-glutamate + ATP <-> a [2-aminoadipate carrier protein]-L-glutamate 5-phosphate + ADP  (CCO-CYTOSOL)
   Genes: BP0383

2. RXN-15006, EC 1.2.1.38
   a [2-aminoadipate carrier protein]-L-glutamate 5-semialdehyde + NADP+ + phosphate <-> a [2-aminoadipate carrier protein]-L-glutamate 5-phosphate + NADPH + H+  (CCO-CYTOSOL)
   Genes: BP2960

3. RXN-15007, EC 2.6.1.11
   a [2-aminoadipate carrier protein]-L-ornithine + 2-oxoglutarate <-> L-glutamate + a [2-aminoadipate carrier protein]-L-glutamate 5-semialdehyde  (CCO-CYTOSOL)
   Genes: (BP0451) or (BP3539)

Genes: BP0383, BP0451, BP3539, BP2960